Pathway: Metabolic pathways - Quercus suber (cork oak) (part 3 of 14)
KEGG pathway qsu01100
Organism: Quercus suber (cork oak) (Eukaryotes > Plants > Eudicots > Beech family)
Projected from a reference pathway through KEGG orthologs, so not all of it need apply to this organism.

De novo purine biosynthesis, PRPP + glutamine => IMP (module M00048, complete in this genome):
Step 7: 5-Carboxyamino-1-(5-phospho-D-ribosyl)imidazole <=> 1-(5-Phospho-D-ribosyl)-5-amino-4-imidazolecarboxylate. Reaction R07405. No gene is listed for this step.
- Alternative to steps 6-7: Aminoimidazole ribotide <=> 1-(5-Phospho-D-ribosyl)-5-amino-4-imidazolecarboxylate. 1-(5-Phospho-D-ribosyl)-5-amino-4-imidazolecarboxylate <=> Aminoimidazole ribotide + CO2 (R04209, EC 4.1.1.21). Catalysed by phosphoribosylaminoimidazole carboxylase: 111985940, 112028403, 112039185.
Step 8: 1-(5-Phospho-D-ribosyl)-5-amino-4-imidazolecarboxylate <=> 1-(5'-Phosphoribosyl)-5-amino-4-(N-succinocarboxamide)-imidazole. ATP + 1-(5-Phospho-D-ribosyl)-5-amino-4-imidazolecarboxylate + L-Aspartate <=> ADP + Orthophosphate + 1-(5'-Phosphoribosyl)-5-amino-4-(N-succinocarboxamide)-imidazole (R04591, EC 6.3.2.6). Catalysed by phosphoribosylaminoimidazole-succinocarboxamide synthase: 111997063.
Step 9: 1-(5'-Phosphoribosyl)-5-amino-4-(N-succinocarboxamide)-imidazole <=> 1-(5'-Phosphoribosyl)-5-amino-4-imidazolecarboxamide. 1-(5'-Phosphoribosyl)-5-amino-4-(N-succinocarboxamide)-imidazole <=> Fumarate + 1-(5'-Phosphoribosyl)-5-amino-4-imidazolecarboxamide (R04559, EC 4.3.2.2). Catalysed by adenylosuccinate lyase: 112011755.
Step 10: 1-(5'-Phosphoribosyl)-5-amino-4-imidazolecarboxamide <=> 1-(5'-Phosphoribosyl)-5-formamido-4-imidazolecarboxamide. 10-Formyltetrahydrofolate + 1-(5'-Phosphoribosyl)-5-amino-4-imidazolecarboxamide <=> Tetrahydrofolate + 1-(5'-Phosphoribosyl)-5-formamido-4-imidazolecarboxamide (R04560, EC 2.1.2.3). Catalysed by phosphoribosylaminoimidazolecarboxamide formyltransferase / IMP cyclohydrolase: 112007626.
Step 11: 1-(5'-Phosphoribosyl)-5-formamido-4-imidazolecarboxamide <=> IMP. IMP + H2O <=> 1-(5'-Phosphoribosyl)-5-formamido-4-imidazolecarboxamide (R01127, EC 3.5.4.10). Catalysed by phosphoribosylaminoimidazolecarboxamide formyltransferase / IMP cyclohydrolase: 112007626.

Methionine salvage pathway (module M00034, complete in this genome):
Step 1: L-Methionine <=> S-Adenosyl-L-methionine. Orthophosphate + Diphosphate + S-Adenosyl-L-methionine <=> ATP + L-Methionine + H2O (R00177, EC 2.5.1.6). Catalysed by S-adenosylmethionine synthetase: 111997747, 112005507, 112020243, 112024641, 112025941, 112032159.
Step 2: S-Adenosyl-L-methionine <=> S-Adenosylmethioninamine. S-Adenosyl-L-methionine + H+ <=> S-Adenosylmethioninamine + CO2 (R00178, EC 4.1.1.50). Catalysed by S-adenosylmethionine decarboxylase: 112009965, 112010935, 112015969, 112031754.
Step 3: S-Adenosylmethioninamine <=> 5'-Methylthioadenosine. S-Adenosylmethioninamine + Putrescine <=> 5'-Methylthioadenosine + Spermidine (R01920, EC 2.5.1.16). Catalysed by spermidine synthase: 112006102, 112015193, 112020179.
Step 4: 5'-Methylthioadenosine <=> 5-Methylthio-D-ribose. 5'-Methylthioadenosine + H2O <=> Adenine + 5-Methylthio-D-ribose (R01401, EC 3.2.2.16). Catalysed by 5'-methylthioadenosine nucleosidase: 112008433.
Step 5: 5-Methylthio-D-ribose <=> S-Methyl-5-thio-D-ribose 1-phosphate. ATP + 5-Methylthio-D-ribose <=> ADP + S-Methyl-5-thio-D-ribose 1-phosphate (R04143, EC 2.7.1.100). Catalysed by 5-methylthioribose kinase: 112007493, 112015186.
Step 6: S-Methyl-5-thio-D-ribose 1-phosphate <=> S-Methyl-5-thio-D-ribulose 1-phosphate (R04420, EC 5.3.1.23). Catalysed by methylthioribose-1-phosphate isomerase: 111996660.
Step 7: S-Methyl-5-thio-D-ribulose 1-phosphate <=> 2,3-Diketo-5-methylthiopentyl-1-phosphate. S-Methyl-5-thio-D-ribulose 1-phosphate <=> 2,3-Diketo-5-methylthiopentyl-1-phosphate + H2O (R07392, EC 4.2.1.109). Catalysed by methylthioribulose 1-phosphate dehydratase / enolase-phosphatase E1: 112035008.
Step 8: 2,3-Diketo-5-methylthiopentyl-1-phosphate <=> 2-Hydroxy-3-keto-5-methylthiopentenyl-1-phosphate. Reaction R07393. No gene is listed for this step.
Step 9: 2-Hydroxy-3-keto-5-methylthiopentenyl-1-phosphate <=> 1,2-Dihydroxy-5-(methylthio)pent-1-en-3-one. Reaction R07394. No gene is listed for this step.
- Alternative to steps 8-9: 2,3-Diketo-5-methylthiopentyl-1-phosphate <=> 1,2-Dihydroxy-5-(methylthio)pent-1-en-3-one. 2,3-Diketo-5-methylthiopentyl-1-phosphate + H2O <=> 1,2-Dihydroxy-5-(methylthio)pent-1-en-3-one + Orthophosphate (R07395, EC 3.1.3.77). Catalysed by methylthioribulose 1-phosphate dehydratase / enolase-phosphatase E1: 112035008.
Step 10: 1,2-Dihydroxy-5-(methylthio)pent-1-en-3-one <=> 4-Methylthio-2-oxobutanoic acid. 1,2-Dihydroxy-5-(methylthio)pent-1-en-3-one + Oxygen <=> 4-Methylthio-2-oxobutanoic acid + Formate (R07364, EC 1.13.11.54). Catalysed by 1,2-dihydroxy-3-keto-5-methylthiopentene dioxygenase: 112012317.
Step 11: 4-Methylthio-2-oxobutanoic acid => L-Methionine. 4-Methylthio-2-oxobutanoic acid + L-Glutamate <=> L-Methionine + 2-Oxoglutarate (R07396, EC 2.6.1.5). Catalysed by tyrosine aminotransferase: 112000093, 112000313, 112001678, 112012602, 112013265, 112013270. Alternatively: L-Glutamine + 4-Methylthio-2-oxobutanoic acid <=> 2-Oxoglutaramate + L-Methionine (R12507, EC 2.6.1.117). Catalysed by L-glutamine---4-(methylsulfanyl)-2-oxobutanoate aminotransferase: 112033148.

Heme biosynthesis, plants and bacteria, glutamate => heme (module M00121, complete in this genome):
Step 1: L-Glutamate <=> L-Glutamyl-tRNA(Glu). tRNA(Glu) + L-Glutamate + ATP <=> L-Glutamyl-tRNA(Glu) + Diphosphate + AMP (R05578, EC 6.1.1.17). Catalysed by glutamyl-tRNA synthetase: 111997676, 112002967.
Step 2: L-Glutamyl-tRNA(Glu) <=> (S)-4-Amino-5-oxopentanoate. L-Glutamyl-tRNA(Glu) + NADPH + H+ <=> (S)-4-Amino-5-oxopentanoate + tRNA(Glu) + NADP+ (R04109, EC 1.2.1.70). Catalysed by glutamyl-tRNA reductase: 111997598, 112025070.
Step 3: (S)-4-Amino-5-oxopentanoate <=> 5-Aminolevulinate. 5-Aminolevulinate <=> (S)-4-Amino-5-oxopentanoate (R02272, EC 5.4.3.8). Catalysed by glutamate-1-semialdehyde 2,1-aminomutase: 112032596, 112038911.
Step 4: 5-Aminolevulinate <=> Porphobilinogen. 2 5-Aminolevulinate <=> Porphobilinogen + 2 H2O (R00036, EC 4.2.1.24). Catalysed by porphobilinogen synthase: 111986886, 112019567.
Step 5: Porphobilinogen <=> Hydroxymethylbilane. 4 Porphobilinogen + H2O <=> Hydroxymethylbilane + 4 Ammonia (R00084, EC 2.5.1.61). Catalysed by hydroxymethylbilane synthase: 112029019.
Step 6: Hydroxymethylbilane <=> Uroporphyrinogen III. Hydroxymethylbilane <=> Uroporphyrinogen III + H2O (R03165, EC 4.2.1.75). Catalysed by uroporphyrinogen-III synthase: 112031858, 112033135.
Step 7: Uroporphyrinogen III <=> Coproporphyrinogen III. Uroporphyrinogen III <=> Coproporphyrinogen III + 4 CO2 (R03197, EC 4.1.1.37). Catalysed by uroporphyrinogen decarboxylase: 111999934, 112009296, 112023996, 112024152.
Step 8: Coproporphyrinogen III <=> Protoporphyrinogen IX. Coproporphyrinogen III + Oxygen <=> Protoporphyrinogen IX + 2 CO2 + 2 H2O (R03220, EC 1.3.3.3). Catalysed by coproporphyrinogen III oxidase: 112015646.
Step 9: Protoporphyrinogen IX <=> Protoporphyrin. Protoporphyrinogen IX + 3 Oxygen <=> Protoporphyrin + 3 Hydrogen peroxide (R03222, EC 1.3.3.4). Catalysed by protoporphyrinogen/coproporphyrinogen III oxidase: 111988470, 111992519.
Step 10: Protoporphyrin <=> Heme. Protoporphyrin + Fe2+ <=> Heme + 2 H+ (R00310, EC 4.98.1.1). Catalysed by protoporphyrin/coproporphyrin ferrochelatase: 111987013, 112000854.

Phylloquinone biosynthesis, chorismate (+ phytyl-PP) => phylloquinol (module M00932, complete in this genome):
Step 1: Chorismate <=> Isochorismate (R01717, EC 5.4.4.2). Catalysed by menaquinone-specific isochorismate synthase: 111987571; isochorismate synthase / 2-succinyl-5-enolpyruvyl-6-hydroxy-3-cyclohexene-1-carboxylate synthase / 2-succinyl-6-hydroxy-2,4-cyclohexadiene-1-carboxylate synthase / o-succinylbenzoate synthase: 112030165.
Step 2: Isochorismate <=> 2-Succinyl-5-enolpyruvyl-6-hydroxy-3-cyclohexene-1-carboxylate. Isochorismate + 2-Oxoglutarate <=> 2-Succinyl-5-enolpyruvyl-6-hydroxy-3-cyclohexene-1-carboxylate + CO2 (R08165, EC 2.2.1.9). Catalysed by isochorismate synthase / 2-succinyl-5-enolpyruvyl-6-hydroxy-3-cyclohexene-1-carboxylate synthase / 2-succinyl-6-hydroxy-2,4-cyclohexadiene-1-carboxylate synthase / o-succinylbenzoate synthase: 112030165.
Step 3: 2-Succinyl-5-enolpyruvyl-6-hydroxy-3-cyclohexene-1-carboxylate <=> (1R,6R)-6-Hydroxy-2-succinylcyclohexa-2,4-diene-1-carboxylate. 2-Succinyl-5-enolpyruvyl-6-hydroxy-3-cyclohexene-1-carboxylate <=> (1R,6R)-6-Hydroxy-2-succinylcyclohexa-2,4-diene-1-carboxylate + Pyruvate (R08166, EC 4.2.99.20). Catalysed by isochorismate synthase / 2-succinyl-5-enolpyruvyl-6-hydroxy-3-cyclohexene-1-carboxylate synthase / 2-succinyl-6-hydroxy-2,4-cyclohexadiene-1-carboxylate synthase / o-succinylbenzoate synthase: 112030165.
Step 4: (1R,6R)-6-Hydroxy-2-succinylcyclohexa-2,4-diene-1-carboxylate <=> 2-Succinylbenzoate. 2-Succinylbenzoate + H2O <=> (1R,6R)-6-Hydroxy-2-succinylcyclohexa-2,4-diene-1-carboxylate (R04031, EC 4.2.1.113). Catalysed by isochorismate synthase / 2-succinyl-5-enolpyruvyl-6-hydroxy-3-cyclohexene-1-carboxylate synthase / 2-succinyl-6-hydroxy-2,4-cyclohexadiene-1-carboxylate synthase / o-succinylbenzoate synthase: 112030165.
Step 5: 2-Succinylbenzoate <=> 2-Succinylbenzoyl-CoA. ATP + 2-Succinylbenzoate + CoA <=> AMP + Diphosphate + 2-Succinylbenzoyl-CoA (R04030, EC 6.2.1.26). Catalysed by o-succinylbenzoate---CoA ligase: 112006094.
Step 6: 2-Succinylbenzoyl-CoA <=> 1,4-Dihydroxy-2-naphthoyl-CoA. 2-Succinylbenzoyl-CoA <=> 1,4-Dihydroxy-2-naphthoyl-CoA + H2O (R07263, EC 4.1.3.36). Catalysed by naphthoate synthase: 112010428.
Step 7: 1,4-Dihydroxy-2-naphthoyl-CoA <=> 1,4-Dihydroxy-2-naphthoate. 1,4-Dihydroxy-2-naphthoyl-CoA + H2O <=> 1,4-Dihydroxy-2-naphthoate + CoA (R07262, EC 3.1.2.28). Catalysed by 1,4-dihydroxy-2-naphthoyl-CoA hydrolase: 112020284, 112020365, 112032796, 112033702.
Step 8: 1,4-Dihydroxy-2-naphthoate <=> 2-Carboxy-1,4-naphthoquinone. Reaction R12254. No gene is listed for this step.
Step 9: 2-Carboxy-1,4-naphthoquinone + Phytyl diphosphate <=> 2-Phytyl-1,4-naphthoquinone. Phytyl diphosphate + 2-Carboxy-1,4-naphthoquinone <=> 2-Phytyl-1,4-naphthoquinone + Diphosphate + CO2 (R12255, EC 2.5.1.130). Catalysed by 2-carboxy-1,4-naphthoquinone phytyltransferase: 112029288.
Step 10: 2-Phytyl-1,4-naphthoquinone <=> Demethylphylloquinol. 2-Phytyl-1,4-naphthoquinone + NADPH + H+ <=> Demethylphylloquinol + NADP+ (R11061, EC 1.6.5.12). Catalysed by demethylphylloquinone reductase: 112019031.
Step 11: Demethylphylloquinol <=> Phylloquinol. Demethylphylloquinol + S-Adenosyl-L-methionine <=> Phylloquinol + S-Adenosyl-L-homocysteine (R04994, EC 2.1.1.329). Catalysed by demethylphylloquinol methyltransferase: 112010981, 112023562, 112032331.

Riboflavin biosynthesis, plants and bacteria, GTP => riboflavin/FMN/FAD (module M00125, complete in this genome):
Step 1: GTP <=> 2,5-Diamino-6-(5-phospho-D-ribosylamino)pyrimidin-4(3H)-one. GTP + 4 H2O <=> Formate + 2,5-Diamino-6-(5-phospho-D-ribosylamino)pyrimidin-4(3H)-one + 2 Orthophosphate (R00425, EC 3.5.4.25). Catalysed by 3,4-dihydroxy 2-butanone 4-phosphate synthase / GTP cyclohydrolase II: 111986776, 111993679, 111994438, 111997368.
Step 2: 2,5-Diamino-6-(5-phospho-D-ribosylamino)pyrimidin-4(3H)-one <=> 5-Amino-6-(5'-phosphoribosylamino)uracil. 2,5-Diamino-6-(5-phospho-D-ribosylamino)pyrimidin-4(3H)-one + H2O <=> 5-Amino-6-(5'-phosphoribosylamino)uracil + Ammonia (R03459, EC 3.5.4.26). Catalysed by diaminohydroxyphosphoribosylaminopyrimidine deaminase / 5-amino-6-(5-phosphoribosylamino)uracil reductase: 111984721, 112035737.
Step 3: 5-Amino-6-(5'-phosphoribosylamino)uracil <=> 5-Amino-6-(5'-phospho-D-ribitylamino)uracil. 5-Amino-6-(5'-phospho-D-ribitylamino)uracil + NADP+ <=> 5-Amino-6-(5'-phosphoribosylamino)uracil + NADPH + H+ (R03458, EC 1.1.1.193). Catalysed by diaminohydroxyphosphoribosylaminopyrimidine deaminase / 5-amino-6-(5-phosphoribosylamino)uracil reductase: 111984721, 112035737.
Step 4: 5-Amino-6-(5'-phospho-D-ribitylamino)uracil <=> 5-Amino-6-(1-D-ribitylamino)uracil. 5-Amino-6-(5'-phospho-D-ribitylamino)uracil + H2O <=> 5-Amino-6-(1-D-ribitylamino)uracil + Orthophosphate (R07280, EC 3.1.3.104). Catalysed by FMN hydrolase / 5-amino-6-(5-phospho-D-ribitylamino)uracil phosphatase: 111999968; 5-amino-6-(5-phospho-D-ribitylamino)uracil phosphatase: 111985772.
Step 5: New starting compound: D-Ribulose 5-phosphate <=> L-3,4-Dihydroxybutan-2-one 4-phosphate. D-Ribulose 5-phosphate <=> L-3,4-Dihydroxybutan-2-one 4-phosphate + Formate (R07281, EC 4.1.99.12). Catalysed by 3,4-dihydroxy 2-butanone 4-phosphate synthase / GTP cyclohydrolase II: 111986776, 111993679, 111994438, 111997368.
Step 6: 5-Amino-6-(1-D-ribitylamino)uracil + L-3,4-Dihydroxybutan-2-one 4-phosphate <=> 6,7-Dimethyl-8-(D-ribityl)lumazine. 5-Amino-6-(1-D-ribitylamino)uracil + L-3,4-Dihydroxybutan-2-one 4-phosphate <=> 6,7-Dimethyl-8-(D-ribityl)lumazine + 2 H2O + Orthophosphate (R04457, EC 2.5.1.78). Catalysed by 6,7-dimethyl-8-ribityllumazine synthase: 112024071, 112037927.
Step 7: 6,7-Dimethyl-8-(D-ribityl)lumazine <=> Riboflavin. 2 6,7-Dimethyl-8-(D-ribityl)lumazine <=> Riboflavin + 5-Amino-6-(1-D-ribitylamino)uracil (R00066, EC 2.5.1.9). Catalysed by riboflavin synthase: 112019709, 112023990.
Step 8: Riboflavin <=> FMN. ATP + Riboflavin <=> ADP + FMN (R00549, EC 2.7.1.26). Catalysed by riboflavin kinase / FMN hydrolase: 112037146, 112038012.
Step 9: FMN <=> FAD. ATP + FMN <=> Diphosphate + FAD (R00161, EC 2.7.7.2). Catalysed by FAD synthetase: 112017565.

Leucine degradation, leucine => acetoacetate + acetyl-CoA (module M00036, complete in this genome):
Step 1: L-Leucine <=> 4-Methyl-2-oxopentanoate. L-Leucine + 2-Oxoglutarate <=> 4-Methyl-2-oxopentanoate + L-Glutamate (R01090, EC 2.6.1.42). Catalysed by branched-chain amino acid aminotransferase: 111990233, 111990237, 111996702, 111996732, 112016125.
Step 2: 4-Methyl-2-oxopentanoate + Enzyme N6-(lipoyl)lysine => [Dihydrolipoyllysine-residue (2-methylpropanoyl)transferase] S-(3-methylbutanoyl)dihydrolipoyllysine. 4-Methyl-2-oxopentanoate + Thiamin diphosphate <=> 3-Methyl-1-hydroxybutyl-ThPP + CO2 (R07601, EC 1.2.4.4). Catalysed by 2-oxoisovalerate dehydrogenase E1 component subunit alpha: 111984992, 111995076, 112009011, 112009033; 2-oxoisovalerate dehydrogenase E1 component subunit beta: 112038670. Then: 3-Methyl-1-hydroxybutyl-ThPP + Enzyme N6-(lipoyl)lysine <=> [Dihydrolipoyllysine-residue (2-methylpropanoyl)transferase] S-(3-methylbutanoyl)dihydrolipoyllysine + Thiamin diphosphate (R07602, EC 1.2.4.4). Catalysed by 2-oxoisovalerate dehydrogenase E1 component subunit alpha: 111984992, 111995076, 112009011, 112009033; 2-oxoisovalerate dehydrogenase E1 component subunit beta: 112038670.
Step 3: [Dihydrolipoyllysine-residue (2-methylpropanoyl)transferase] S-(3-methylbutanoyl)dihydrolipoyllysine <=> 3-Methylbutanoyl-CoA + Enzyme N6-(dihydrolipoyl)lysine. 3-Methylbutanoyl-CoA + Enzyme N6-(dihydrolipoyl)lysine <=> CoA + [Dihydrolipoyllysine-residue (2-methylpropanoyl)transferase] S-(3-methylbutanoyl)dihydrolipoyllysine (R04097, EC 2.3.1.168). Catalysed by 2-oxoisovalerate dehydrogenase E2 component (dihydrolipoyl transacylase): 112028232.
Step 4: Enzyme N6-(dihydrolipoyl)lysine <=> Enzyme N6-(lipoyl)lysine. Enzyme N6-(dihydrolipoyl)lysine + NAD+ <=> Enzyme N6-(lipoyl)lysine + NADH + H+ (R07618, EC 1.8.1.4). Catalysed by dihydrolipoyl dehydrogenase: 112007313, 112022356, 112024387.
Step 5: From the product of step 3: 3-Methylbutanoyl-CoA <=> 3-Methylcrotonyl-CoA. 3-Methylbutanoyl-CoA + FAD <=> 3-Methylcrotonyl-CoA + FADH2 (R04095, EC 1.3.8.4, 1.3.8.7). Catalysed by acyl-CoA dehydrogenase: 112028226; isovaleryl-CoA dehydrogenase: 112032973.
Step 6: 3-Methylcrotonyl-CoA <=> 3-Methylglutaconyl-CoA. ATP + 3-Methylcrotonyl-CoA + HCO3- <=> ADP + Orthophosphate + 3-Methylglutaconyl-CoA (R04138, EC 6.4.1.4). Catalysed by 3-methylcrotonyl-CoA carboxylase alpha subunit: 112039321; 3-methylcrotonyl-CoA carboxylase beta subunit: 112024395.
Step 7: 3-Methylglutaconyl-CoA <=> (S)-3-Hydroxy-3-methylglutaryl-CoA. (S)-3-Hydroxy-3-methylglutaryl-CoA <=> 3-Methylglutaconyl-CoA + H2O (R02085, EC 4.2.1.18). Catalysed by methylglutaconyl-CoA hydratase: 112036208.
Step 8: (S)-3-Hydroxy-3-methylglutaryl-CoA <=> Acetoacetate. (S)-3-Hydroxy-3-methylglutaryl-CoA <=> Acetyl-CoA + Acetoacetate (R01360, EC 4.1.3.4). Catalysed by hydroxymethylglutaryl-CoA lyase: 112001030, 112012881, 112035800.

Gluconeogenesis, oxaloacetate => fructose-6P (module M00003, complete in this genome):
Step 1: Oxaloacetate <=> Phosphoenolpyruvate. ATP + Oxaloacetate <=> ADP + Phosphoenolpyruvate + CO2 (R00341, EC 4.1.1.49). Catalysed by phosphoenolpyruvate carboxykinase (ATP): 111997603, 112032535.
Step 2: Phosphoenolpyruvate <=> 2-Phospho-D-glycerate. Reaction R00658 (111989312, 111993240, 112012129, 112017877, 112026509, 112039690), as in step 9 of module M00001.
Step 3: 2-Phospho-D-glycerate <=> 3-Phospho-D-glycerate. Reaction R01518 (112030701, 112038047, 112003698, 112032508), as in step 8 of module M00001.
Step 4: 3-Phospho-D-glycerate <=> 3-Phospho-D-glyceroyl phosphate. Reaction R01512 (111990295, 112018374, 112018401, 112021157, 112035562), as in step 7 of module M00001.
Step 5: 3-Phospho-D-glyceroyl phosphate <=> D-Glyceraldehyde 3-phosphate. Reaction R01061 (111985470, 111992518, 111995082, 112011777, 112032025, 112032055, 112032064), as in step 6 of module M00001. Alternatively: Reaction R01063 (111995850, 112016160, 112023637), as in step 6 of module M00001.
Step 6: D-Glyceraldehyde 3-phosphate <=> Glycerone phosphate. Reaction R01015 (111987235, 112008436, 112016430), as in step 5 of module M00001.
Step 7: Glycerone phosphate + D-Glyceraldehyde 3-phosphate <=> D-Fructose 1,6-bisphosphate. Reaction R01068 (111992150, 111994220, 111996620, 112004658), as in step 4 of module M00001.
Step 8: D-Fructose 1,6-bisphosphate <=> D-Fructose 6-phosphate. D-Fructose 1,6-bisphosphate + H2O <=> D-Fructose 6-phosphate + Orthophosphate (R00762, EC 3.1.3.11). Catalysed by fructose-1,6-bisphosphatase I: 112004093, 112004101, 112005255, 112021092, 112026954, 112041197.

C5 isoprenoid biosynthesis, non-mevalonate pathway (module M00096, complete in this genome):
Step 1: D-Glyceraldehyde 3-phosphate + Pyruvate <=> 1-Deoxy-D-xylulose 5-phosphate. Pyruvate + D-Glyceraldehyde 3-phosphate <=> 1-Deoxy-D-xylulose 5-phosphate + CO2 (R05636, EC 2.2.1.7). Catalysed by 1-deoxy-D-xylulose-5-phosphate synthase: 112009233, 112015155, 112022202, 112022209, 112026605.
Step 2: 1-Deoxy-D-xylulose 5-phosphate <=> 2-C-Methyl-D-erythritol 4-phosphate. 2-C-Methyl-D-erythritol 4-phosphate + NADP+ <=> 1-Deoxy-D-xylulose 5-phosphate + NADPH + H+ (R05688, EC 1.1.1.267). Catalysed by 1-deoxy-D-xylulose-5-phosphate reductoisomerase: 112019304.
Step 3: 2-C-Methyl-D-erythritol 4-phosphate <=> 4-(Cytidine 5'-diphospho)-2-C-methyl-D-erythritol. 2-C-Methyl-D-erythritol 4-phosphate + CTP <=> 4-(Cytidine 5'-diphospho)-2-C-methyl-D-erythritol + Diphosphate (R05633, EC 2.7.7.60). Catalysed by 2-C-methyl-D-erythritol 4-phosphate cytidylyltransferase: 112007044.
Step 4: 4-(Cytidine 5'-diphospho)-2-C-methyl-D-erythritol <=> 2-Phospho-4-(cytidine 5'-diphospho)-2-C-methyl-D-erythritol. 4-(Cytidine 5'-diphospho)-2-C-methyl-D-erythritol + ATP <=> 2-Phospho-4-(cytidine 5'-diphospho)-2-C-methyl-D-erythritol + ADP (R05634, EC 2.7.1.148). Catalysed by 4-diphosphocytidyl-2-C-methyl-D-erythritol kinase: 112033093.
Step 5: 2-Phospho-4-(cytidine 5'-diphospho)-2-C-methyl-D-erythritol <=> 2-C-Methyl-D-erythritol 2,4-cyclodiphosphate. 2-Phospho-4-(cytidine 5'-diphospho)-2-C-methyl-D-erythritol <=> 2-C-Methyl-D-erythritol 2,4-cyclodiphosphate + CMP (R05637, EC 4.6.1.12). Catalysed by 2-C-methyl-D-erythritol 2,4-cyclodiphosphate synthase: 111983017.
Step 6: 2-C-Methyl-D-erythritol 2,4-cyclodiphosphate <=> 1-Hydroxy-2-methyl-2-butenyl 4-diphosphate. 2-C-Methyl-D-erythritol 2,4-cyclodiphosphate + 2 Reduced ferredoxin <=> 1-Hydroxy-2-methyl-2-butenyl 4-diphosphate + H2O + 2 Oxidized ferredoxin (R08689, EC 1.17.7.1). Catalysed by (E)-4-hydroxy-3-methylbut-2-enyl-diphosphate synthase: 112038287. Alternatively: 1-Hydroxy-2-methyl-2-butenyl 4-diphosphate + H2O + Oxidized flavodoxin <=> 2-C-Methyl-D-erythritol 2,4-cyclodiphosphate + Reduced flavodoxin (R10859, EC 1.17.7.3). Catalysed by (E)-4-hydroxy-3-methylbut-2-enyl-diphosphate synthase: 112038287.
Step 7: 1-Hydroxy-2-methyl-2-butenyl 4-diphosphate <=> Isopentenyl diphosphate. 1-Hydroxy-2-methyl-2-butenyl 4-diphosphate + 2 Reduced ferredoxin + 2 H+ <=> Isopentenyl diphosphate + 2 Oxidized ferredoxin + H2O (R05884, EC 1.17.7.4). Catalysed by 4-hydroxy-3-methylbut-2-en-1-yl diphosphate reductase: 111990250, 112030758, 112040117.
Step 8: Isopentenyl diphosphate <=> Dimethylallyl diphosphate (R01123, EC 5.3.3.2). Catalysed by isopentenyl-diphosphate Delta-isomerase: 112004316, 112018457, 112033064.

Lysine biosynthesis, DAP aminotransferase pathway, aspartate => lysine (module M00527, complete in this genome):
Step 1: L-Aspartate <=> 4-Phospho-L-aspartate. ATP + L-Aspartate <=> ADP + 4-Phospho-L-aspartate (R00480, EC 2.7.2.4). Catalysed by aspartate kinase: 111985189, 111988764; bifunctional aspartokinase / homoserine dehydrogenase 1: 111992378.
Step 2: 4-Phospho-L-aspartate <=> L-Aspartate 4-semialdehyde. L-Aspartate 4-semialdehyde + Orthophosphate + NADP+ <=> 4-Phospho-L-aspartate + NADPH + H+ (R02291, EC 1.2.1.11). Catalysed by aspartate-semialdehyde dehydrogenase: 111982897, 112040671.
Step 3: L-Aspartate 4-semialdehyde <=> (2S,4S)-4-Hydroxy-2,3,4,5-tetrahydrodipicolinate. L-Aspartate 4-semialdehyde + Pyruvate <=> (2S,4S)-4-Hydroxy-2,3,4,5-tetrahydrodipicolinate + H2O (R10147, EC 4.3.3.7). Catalysed by 4-hydroxy-tetrahydrodipicolinate synthase: 112008853, 112027070.
Step 4: (2S,4S)-4-Hydroxy-2,3,4,5-tetrahydrodipicolinate <=> 2,3,4,5-Tetrahydrodipicolinate. 2,3,4,5-Tetrahydrodipicolinate + NAD+ + H2O <=> (2S,4S)-4-Hydroxy-2,3,4,5-tetrahydrodipicolinate + NADH + H+ (R04198, EC 1.17.1.8). Catalysed by 4-hydroxy-tetrahydrodipicolinate reductase: 112024070, 112032479. Alternatively: 2,3,4,5-Tetrahydrodipicolinate + NADP+ + H2O <=> (2S,4S)-4-Hydroxy-2,3,4,5-tetrahydrodipicolinate + NADPH + H+ (R04199, EC 1.17.1.8). Catalysed by 4-hydroxy-tetrahydrodipicolinate reductase: 112024070, 112032479.
Step 5: 2,3,4,5-Tetrahydrodipicolinate <=> LL-2,6-Diaminoheptanedioate. LL-2,6-Diaminoheptanedioate + 2-Oxoglutarate <=> 2,3,4,5-Tetrahydrodipicolinate + L-Glutamate + H2O (R07613, EC 2.6.1.83). Catalysed by LL-diaminopimelate aminotransferase: 111988817, 111990228, 112023739.
Step 6: LL-2,6-Diaminoheptanedioate <=> meso-2,6-Diaminoheptanedioate (R02735, EC 5.1.1.7). Catalysed by diaminopimelate epimerase: 112033009.
Step 7: meso-2,6-Diaminoheptanedioate <=> L-Lysine. meso-2,6-Diaminoheptanedioate <=> L-Lysine + CO2 (R00451, EC 4.1.1.20). Catalysed by diaminopimelate decarboxylase: 111986007, 112038483.

Deoxyribonucleotide biosynthesis, ADP/GDP/CDP/UDP => dATP/dGTP/dCTP/dUTP (module M00053, complete in this genome):
Step 1: ADP <=> dADP. dADP + Thioredoxin disulfide + H2O <=> Thioredoxin + ADP (R02017, EC 1.17.4.1). Catalysed by ribonucleoside-diphosphate reductase subunit M1: 112019558, 112027508; ribonucleoside-diphosphate reductase subunit M2: 112005137, 112006271.
Step 2: dADP <=> dATP. ATP + dADP <=> ADP + dATP (R01137, EC 2.7.4.6). Catalysed by nucleoside-diphosphate kinase: 111990467, 111995047, 112018003.
Step 3: New starting compound: GDP <=> dGDP. dGDP + Thioredoxin disulfide + H2O <=> GDP + Thioredoxin (R02019, EC 1.17.4.1). Catalysed by ribonucleoside-diphosphate reductase subunit M1: 112019558, 112027508; ribonucleoside-diphosphate reductase subunit M2: 112005137, 112006271.
Step 4: dGDP <=> dGTP. ATP + dGDP <=> ADP + dGTP (R01857, EC 2.7.4.6). Catalysed by nucleoside-diphosphate kinase: 111990467, 111995047, 112018003.
Step 5: New starting compound: CDP <=> dCDP. dCDP + Thioredoxin disulfide + H2O <=> Thioredoxin + CDP (R02024, EC 1.17.4.1). Catalysed by ribonucleoside-diphosphate reductase subunit M1: 112019558, 112027508; ribonucleoside-diphosphate reductase subunit M2: 112005137, 112006271.
Step 6: dCDP <=> dCTP. ATP + dCDP <=> ADP + dCTP (R02326, EC 2.7.4.6). Catalysed by nucleoside-diphosphate kinase: 111990467, 111995047, 112018003.
Step 7: New starting compound: UDP <=> dUDP. dUDP + Thioredoxin disulfide + H2O <=> Thioredoxin + UDP (R02018, EC 1.17.4.1). Catalysed by ribonucleoside-diphosphate reductase subunit M1: 112019558, 112027508; ribonucleoside-diphosphate reductase subunit M2: 112005137, 112006271.
Step 8: dUDP <=> dUTP. ATP + dUDP <=> ADP + dUTP (R02331, EC 2.7.4.6). Catalysed by nucleoside-diphosphate kinase: 111990467, 111995047, 112018003.

Citrate cycle, first carbon oxidation, oxaloacetate => 2-oxoglutarate (module M00010, complete in this genome):
Step 1: Oxaloacetate + Acetyl-CoA <=> Citrate. Citrate + CoA <=> Acetyl-CoA + H2O + Oxaloacetate (R00351, EC 2.3.3.1). Catalysed by citrate synthase: 112006482, 112011005, 112028079.
Step 2: Citrate <=> Isocitrate. Citrate <=> cis-Aconitate + H2O (R01325, EC 4.2.1.3). Catalysed by aconitate hydratase: 112000315, 112022786, 112034847. Then: Isocitrate <=> cis-Aconitate + H2O (R01900, EC 4.2.1.3). Catalysed by aconitate hydratase: 112000315, 112022786, 112034847. Alternatively: Citrate <=> Isocitrate (R01324, EC 4.2.1.3). Catalysed by aconitate hydratase: 112000315, 112022786, 112034847.
Step 3: Isocitrate <=> 2-Oxoglutarate. Isocitrate + NADP+ <=> Oxalosuccinate + NADPH + H+ (R01899, EC 1.1.1.42). Catalysed by isocitrate dehydrogenase: 111993071, 111996349, 112033615, 112037343. Then: Oxalosuccinate <=> 2-Oxoglutarate + CO2 (R00268, EC 1.1.1.42). Catalysed by isocitrate dehydrogenase: 111993071, 111996349, 112033615, 112037343. Alternatively: Isocitrate + NADP+ <=> 2-Oxoglutarate + CO2 + NADPH + H+ (R00267, EC 1.1.1.42). Catalysed by isocitrate dehydrogenase: 111993071, 111996349, 112033615, 112037343. Alternatively: Isocitrate + NAD+ <=> 2-Oxoglutarate + CO2 + NADH + H+ (R00709, EC 1.1.1.41). Catalysed by isocitrate dehydrogenase (NAD+): 112007293, 112025313, 112040572.

Ascorbate biosynthesis, plants, fructose-6P => ascorbate (module M00114, complete in this genome):
Step 1: D-Fructose 6-phosphate <=> D-Mannose 6-phosphate. D-Mannose 6-phosphate <=> D-Fructose 6-phosphate (R00772, EC 5.3.1.8). Catalysed by mannose-6-phosphate isomerase: 111999536, 112019041.
Step 2: D-Mannose 6-phosphate <=> D-Mannose 1-phosphate (R01818, EC 5.4.2.8). Catalysed by phosphomannomutase: 112005717, 112007701, 112009756.
Step 3: D-Mannose 1-phosphate <=> GDP-mannose. GTP + D-Mannose 1-phosphate <=> Diphosphate + GDP-mannose (R00885, EC 2.7.7.13). Catalysed by mannose-1-phosphate guanylyltransferase: 111999606, 112020171, 112024117, 112031576.
Step 4: GDP-mannose <=> GDP-L-galactose (R00889, EC 5.1.3.18). Catalysed by GDP-D-mannose 3', 5'-epimerase: 111987477, 112000362.
Step 5: GDP-L-galactose <=> beta-L-Galactose 1-phosphate. GDP-L-galactose + D-Mannose 1-phosphate <=> beta-L-Galactose 1-phosphate + GDP-mannose (R07678, EC 2.7.7.69). Catalysed by GDP-L-galactose phosphorylase: 111991604, 112006093, 112009861, 112031497.
Step 6: beta-L-Galactose 1-phosphate <=> L-Galactose. beta-L-Galactose 1-phosphate + H2O <=> L-Galactose + Orthophosphate (R07674, EC 3.1.3.93). Catalysed by inositol-phosphate phosphatase / L-galactose 1-phosphate phosphatase: 111986426; inositol-phosphate phosphatase / L-galactose 1-phosphate phosphatase / histidinol-phosphatase: 112020757.
Step 7: L-Galactose <=> L-Galactono-1,4-lactone. L-Galactose + NAD+ <=> L-Galactono-1,4-lactone + NADH + H+ (R07675, EC 1.1.1.316). Catalysed by L-galactose dehydrogenase: 112040078.
Step 8: L-Galactono-1,4-lactone <=> Ascorbate. L-Galactono-1,4-lactone + 2 Ferricytochrome c <=> Ascorbate + 2 Ferrocytochrome c + 2 H+ (R00640, EC 1.3.2.3). Catalysed by L-galactono-1,4-lactone dehydrogenase: 112012043.

Gibberellin A12 biosynthesis, plants, GAPP => GA12 (module M00927, complete in this genome):
Step 1: Geranylgeranyl diphosphate <=> ent-Copalyl diphosphate (R02068, EC 5.5.1.13). Catalysed by ent-copalyl diphosphate synthase: 112000653.
Step 2: ent-Copalyl diphosphate <=> ent-Kaurene. ent-Copalyl diphosphate <=> ent-Kaurene + Diphosphate (R05092, EC 4.2.3.19). Catalysed by ent-kaurene synthase: 112027058, 112027063, 112027066.
Step 3: ent-Kaurene <=> Kaur-16-en-18-ol. ent-Kaurene + [Reduced NADPH---hemoprotein reductase] + Oxygen <=> Kaur-16-en-18-ol + [Oxidized NADPH---hemoprotein reductase] + H2O (R06291, EC 1.14.14.86). Catalysed by ent-kaurene oxidase: 112002318, 112032780, 112032781.
Step 4: Kaur-16-en-18-ol <=> Kaur-16-en-18-al. Kaur-16-en-18-ol + [Reduced NADPH---hemoprotein reductase] + Oxygen <=> Kaur-16-en-18-al + [Oxidized NADPH---hemoprotein reductase] + 2 H2O (R06292, EC 1.14.14.86). Catalysed by ent-kaurene oxidase: 112002318, 112032780, 112032781.
Step 5: Kaur-16-en-18-al <=> Kaur-16-en-18-oic acid. Kaur-16-en-18-al + [Reduced NADPH---hemoprotein reductase] + Oxygen <=> Kaur-16-en-18-oic acid + [Oxidized NADPH---hemoprotein reductase] + H2O (R06293, EC 1.14.14.86). Catalysed by ent-kaurene oxidase: 112002318, 112032780, 112032781.
Step 6: Kaur-16-en-18-oic acid <=> ent-7alpha-Hydroxykaur-16-en-19-oic acid. Kaur-16-en-18-oic acid + [Reduced NADPH---hemoprotein reductase] + Oxygen <=> ent-7alpha-Hydroxykaur-16-en-19-oic acid + [Oxidized NADPH---hemoprotein reductase] + H2O (R06294, EC 1.14.14.107). Catalysed by ent-kaurenoic acid monooxygenase: 111998301, 112005451, 112005461, 112022261.
